One subsystem of fuc101 (y1zh2/the-GEM-of-Kosakonia), a genome-scale metabolic model of an organism or community that the file does not name: 159 reactions and 27 genes.
The model file names no subsystems; reactions are grouped by the subsystem or pathway that their identifiers have in BiGG, VMH, KEGG or MetaCyc, so a group may be only a fragment of its pathway.

1. 2-acyl-glycerophospho-ethanolamine acyltransferase (n-C14:0)
   2-Acyl-sn-glycero-3-phosphoethanolamine (n-C14:0) + ATP + Tetradecanoate (n-C14:0) -> AMP + Phosphatidylethanolamine (ditetradecanoyl, n-C14:0) + Diphosphate  (cytosol)
   Genes: orf00650 or orf00789

2. 2-acyl-glycerophospho-ethanolamine acyltransferase (n-C16:0), EC 2.3.1.40
   2-Acyl-sn-glycero-3-phosphoethanolamine (n-C16:0) + ATP + Hexadecanoate (n-C16:0) -> AMP + Phosphatidylethanolamine (dihexadecanoyl, n-C16:0) + Diphosphate  (cytosol)
   Genes: orf00650 or orf00789

3. 2-acyl-glycerophospho-ethanolamine acyltransferase (n-C18:0), EC 2.3.1.40
   2-Acyl-sn-glycero-3-phosphoethanolamine (n-C18:0) + ATP + Octadecanoate (n-C18:0) -> AMP + Phosphatidylethanolamine (dioctadecanoyl, n-C18:0) + Diphosphate  (cytosol)
   Genes: orf00650 or orf00789

4. 2-acyl-glycerophospho-ethanolamine acyltransferase (n-C18:1)
   2-Acyl-sn-glycero-3-phosphoethanolamine (n-C18:1) + ATP + Octadecenoate (n-C18:1) -> AMP + Phosphatidylethanolamine (dioctadec-11-enoyl, n-C18:1) + Diphosphate  (cytosol)
   Genes: orf00650 or orf00789

5. 2-acyl-glycerophospho-glycerol acyltransferase (n-C14:0)
   2-Acyl-sn-glycero-3-phosphoglycerol (n-C14:0) + ATP + Tetradecanoate (n-C14:0) -> AMP + Phosphatidylglycerol (ditetradecanoyl, n-C14:0) + Diphosphate  (cytosol)
   Genes: orf00650 or orf00789

6. 2-acyl-glycerophospho-glycerol acyltransferase (n-C16:0)
   2-Acyl-sn-glycero-3-phosphoglycerol (n-C16:0) + ATP + Hexadecanoate (n-C16:0) -> AMP + Phosphatidylglycerol (dihexadecanoyl, n-C16:0) + Diphosphate  (cytosol)
   Genes: orf00650 or orf00789

7. Cardiolipin synthase (n-C16:0)
   2 Phosphatidylglycerol (dihexadecanoyl, n-C16:0) <-> Cardiolipin (tetrahexadecanoyl, n-C16:0) + Glycerol  (cytosol)

8. CLS
   CDP-1,2-dihexadecanoylglycerol + Phosphatidylglycerol (dihexadecanoyl, n-C16:0) <-> Cardiolipin (tetrahexadecanoyl, n-C16:0) + CMP + H+  (cytosol)

9. 2-acyl-glycerophospho-glycerol acyltransferase (n-C18:0)
   2-Acyl-sn-glycero-3-phosphoglycerol (n-C18:0) + ATP + Octadecanoate (n-C18:0) -> AMP + Phosphatidylglycerol (dioctadecanoyl, n-C18:0) + Diphosphate  (cytosol)
   Genes: orf00650 or orf00789

10. 2-acyl-glycerophospho-glycerol acyltransferase (n-C18:1)
   2-Acyl-sn-glycero-3-phosphoglycerol (n-C18:1) + ATP + Octadecenoate (n-C18:1) -> AMP + Phosphatidylglycerol (dioctadec-11-enoyl, n-C18:1) + Diphosphate  (cytosol)
   Genes: orf00650 or orf00789

11. Acyl-(acyl carrier protein):phosphate acyltransferase (C12:0)
   Dodecanoyl-ACP (n-C12:0ACP) + H+ + Phosphate -> Acyl carrier protein + Dodecanoly-phosphate (n-C12:0)  (cytosol)
   Genes: orf02681 and orf02685

12. Acyl-phosphate:glycerol-3-phosphate acyltransferase (C12:0)
   Dodecanoly-phosphate (n-C12:0) + Glycerol 3-phosphate -> 1-dodecanoyl-sn-glycerol 3-phosphate + H+ + Phosphate  (cytosol)
   Genes: orf00574

13. 1-tetradecanoyl-sn-glycerol 3-phosphate O-acyltransferase (n-C12:0), EC 2.3.1.51
   1-dodecanoyl-sn-glycerol 3-phosphate + Dodecanoyl-ACP (n-C12:0ACP) -> Acyl carrier protein + 1,2-didodecanoyl-sn-glycerol 3-phosphate  (cytosol)
   Genes: orf00611

14. CDP-diacylglycerol synthetase (n-C12:0), EC 2.7.7.41
   CTP + H+ + 1,2-didodecanoyl-sn-glycerol 3-phosphate -> CDP-1,2-didodecanoylglycerol + Diphosphate  (cytosol)
   Genes: orf03511

15. CDP-Diacylglycerol pyrophostatase (n-C12:0), EC 3.6.1.26
   CDP-1,2-didodecanoylglycerol + H2O -> CMP + 2 H+ + 1,2-didodecanoyl-sn-glycerol 3-phosphate  (cytosol)
   Genes: orf04206

16. Phosphatidate phosphatase (n-C12:0)
   H2O + 1,2-didodecanoyl-sn-glycerol 3-phosphate -> 1,2-Diacyl-sn-glycerol (didodecanoyl, n-C12:0) + Phosphate  (cytosol)
   Genes: orf02094

17. Diacylglycerol kinase (n-C12:0)
   1,2-Diacyl-sn-glycerol (didodecanoyl, n-C12:0) + ATP -> ADP + H+ + 1,2-didodecanoyl-sn-glycerol 3-phosphate  (cytosol)
   Genes: orf04016

18. Phosphatidylglycerol synthase (n-C12:0), EC 2.7.8.5
   CDP-1,2-didodecanoylglycerol + Glycerol 3-phosphate -> CMP + H+ + Phosphatidylglycerophosphate (didodecanoyl, n-C12:0)  (cytosol)
   Genes: orf01723

19. Phosphatidylglycerol phosphate phosphatase (n-C14:0), EC 3.1.3.27
   H2O + Phosphatidylglycerophosphate (didodecanoyl, n-C12:0) -> Phosphatidylglycerol (didodecanoyl, n-C12:0) + Phosphate  (cytosol)
   Genes: orf02094 or orf03309

20. Phosphatidylserine syntase (n-C12:0), EC 2.7.8.8
   CDP-1,2-didodecanoylglycerol + L-Serine -> CMP + H+ + Phosphatidylserine (didodecanoyl, n-C12:0)  (cytosol)
   Genes: orf00651 or orf01076

21. Phosphatidylserine decarboxylase (n-C12:0), EC 4.1.1.65
   H+ + Phosphatidylserine (didodecanoyl, n-C12:0) -> CO2 + Phosphatidylethanolamine (didodecanoyl, n-C12:0)  (cytosol)
   Genes: orf03900

22. Acylphosphatase (C12:0)
   Dodecanoly-phosphate (n-C12:0) + H2O -> Dodecanoate (n-C12:0) + 2 H+ + Phosphate  (cytosol)
   Genes: orf02787

23. 2-acyl-glycerophospho-ethanolamine acyltransferase (n-C12:0)
   2-Acyl-sn-glycero-3-phosphoethanolamine (n-C12:0) + ATP + Dodecanoate (n-C12:0) -> AMP + Phosphatidylethanolamine (didodecanoyl, n-C12:0) + Diphosphate  (cytosol)
   Genes: orf00650 or orf00789

24. 2-acyl-glycerophospho-glycerol acyltransferase (n-C12:0)
   2-Acyl-sn-glycero-3-phosphoglycerol (n-C12:0) + ATP + Dodecanoate (n-C12:0) -> AMP + Phosphatidylglycerol (didodecanoyl, n-C12:0) + Diphosphate  (cytosol)
   Genes: orf00650 or orf00789

25. Acyl-(acyl carrier protein):phosphate acyltransferase (C14:1)
   H+ + Phosphate + Cis-tetradec-7-enoyl-[acyl-carrier protein] (n-C14:1) -> Acyl carrier protein + Tetradecanoyl-phosphate (n-C14:1)  (cytosol)
   Genes: orf02681 and orf02685

26. Acyl-phosphate:glycerol-3-phosphate acyltransferase (C14:1)
   Glycerol 3-phosphate + Tetradecanoyl-phosphate (n-C14:1) -> 1-tetradec-7-enoyl-sn-glycerol 3-phosphate + H+ + Phosphate  (cytosol)
   Genes: orf00574

27. 1-tetradec-7-enoyl-sn-glycerol 3-phosphate O-acyltransferase (n-C14:1), EC 2.3.1.51
   1-tetradec-7-enoyl-sn-glycerol 3-phosphate + Cis-tetradec-7-enoyl-[acyl-carrier protein] (n-C14:1) -> Acyl carrier protein + 1,2-ditetradec-7-enoyl-sn-glycerol 3-phosphate  (cytosol)
   Genes: orf00611

28. CDP-diacylglycerol synthetase (n-C14:1), EC 2.7.7.41
   CTP + H+ + 1,2-ditetradec-7-enoyl-sn-glycerol 3-phosphate -> CDP-1,2-ditetradec-7-enoylglycerol + Diphosphate  (cytosol)
   Genes: orf03511

29. CDP-Diacylglycerol pyrophostatase (n-C14:1), EC 3.6.1.26
   CDP-1,2-ditetradec-7-enoylglycerol + H2O -> CMP + 2 H+ + 1,2-ditetradec-7-enoyl-sn-glycerol 3-phosphate  (cytosol)
   Genes: orf04206

30. Phosphatidate phosphatase (n-C14:1)
   H2O + 1,2-ditetradec-7-enoyl-sn-glycerol 3-phosphate -> 1,2-Diacyl-sn-glycerol (ditetradec-7-enoyl, n-C14:1) + Phosphate  (cytosol)
   Genes: orf02094

31. Diacylglycerol kinase (n-C14:1)
   1,2-Diacyl-sn-glycerol (ditetradec-7-enoyl, n-C14:1) + ATP -> ADP + H+ + 1,2-ditetradec-7-enoyl-sn-glycerol 3-phosphate  (cytosol)
   Genes: orf04016

32. Phosphatidylglycerol synthase (n-C14:1)
   CDP-1,2-ditetradec-7-enoylglycerol + Glycerol 3-phosphate -> CMP + H+ + Phosphatidylglycerophosphate (ditetradec-7-enoyl, n-C14:1)  (cytosol)
   Genes: orf01723

33. Phosphatidylglycerol phosphate phosphatase (n-C14:1)
   H2O + Phosphatidylglycerophosphate (ditetradec-7-enoyl, n-C14:1) -> Phosphatidylglycerol (ditetradec-7-enoyl, n-C14:1) + Phosphate  (cytosol)
   Genes: orf02094 or orf03309

34. Phosphatidylserine syntase (n-C14:1)
   CDP-1,2-ditetradec-7-enoylglycerol + L-Serine -> CMP + H+ + Phosphatidylserine (ditetradec-7-enoyl, n-C14:1)  (cytosol)
   Genes: orf00651 or orf01076

35. Phosphatidylserine decarboxylase (n-C14:1)
   H+ + Phosphatidylserine (ditetradec-7-enoyl, n-C14:1) -> CO2 + Phosphatidylethanolamine (ditetradec-7-enoyl, n-C14:1)  (cytosol)
   Genes: orf03900

36. Acylphosphatase (C14:1)
   H2O + Tetradecanoyl-phosphate (n-C14:1) -> 2 H+ + Phosphate + Tetradecenoate (n-C14:1)  (cytosol)
   Genes: orf02787

37. 2-acyl-glycerophospho-ethanolamine acyltransferase (n-C14:1)
   2-Acyl-sn-glycero-3-phosphoethanolamine (n-C14:1) + ATP + Tetradecenoate (n-C14:1) -> AMP + Phosphatidylethanolamine (ditetradec-7-enoyl, n-C14:1) + Diphosphate  (cytosol)
   Genes: orf00650 or orf00789

38. 2-acyl-glycerophospho-glycerol acyltransferase (n-C14:1)
   2-Acyl-sn-glycero-3-phosphoglycerol (n-C14:1) + ATP + Tetradecenoate (n-C14:1) -> AMP + Phosphatidylglycerol (ditetradec-7-enoyl, n-C14:1) + Diphosphate  (cytosol)
   Genes: orf00650 or orf00789

39. Acyl-(acyl carrier protein):phosphate acyltransferase (C16:1)
   H+ + Cis-hexadec-9-enoyl-[acyl-carrier protein] (n-C16:1) + Phosphate -> Acyl carrier protein + Hexadecanoyl-phosphate (n-C16:1)  (cytosol)
   Genes: orf02681 and orf02685

40. Acyl-phosphate:glycerol-3-phosphate acyltransferase (C16:1)
   Glycerol 3-phosphate + Hexadecanoyl-phosphate (n-C16:1) -> 1-hexadec-9-enoyl-sn-glycerol 3-phosphate + H+ + Phosphate  (cytosol)
   Genes: orf00574

41. 1-hexadec-7-enoyl-sn-glycerol 3-phosphate O-acyltransferase (n-C16:1), EC 2.3.1.51
   1-hexadec-9-enoyl-sn-glycerol 3-phosphate + Cis-hexadec-9-enoyl-[acyl-carrier protein] (n-C16:1) -> Acyl carrier protein + 1,2-dihexadec-9-enoyl-sn-glycerol 3-phosphate  (cytosol)
   Genes: orf00611

42. CDP-diacylglycerol synthetase (n-C16:1), EC 2.7.7.41
   CTP + H+ + 1,2-dihexadec-9-enoyl-sn-glycerol 3-phosphate -> CDP-1,2-dihexadec-9-enoylglycerol + Diphosphate  (cytosol)
   Genes: orf03511

43. CDP-Diacylglycerol pyrophostatase (n-C16:1), EC 3.6.1.26
   CDP-1,2-dihexadec-9-enoylglycerol + H2O -> CMP + 2 H+ + 1,2-dihexadec-9-enoyl-sn-glycerol 3-phosphate  (cytosol)
   Genes: orf04206

44. Phosphatidate phosphatase (n-C16:1)
   H2O + 1,2-dihexadec-9-enoyl-sn-glycerol 3-phosphate -> 1,2-Diacyl-sn-glycerol (dihexadec-9-enoyl, n-C16:1) + Phosphate  (cytosol)
   Genes: orf02094

45. Diacylglycerol kinase (n-C16:1)
   1,2-Diacyl-sn-glycerol (dihexadec-9-enoyl, n-C16:1) + ATP -> ADP + H+ + 1,2-dihexadec-9-enoyl-sn-glycerol 3-phosphate  (cytosol)
   Genes: orf04016

46. Phosphatidylglycerol synthase (n-C16:1), EC 2.7.8.5
   CDP-1,2-dihexadec-9-enoylglycerol + Glycerol 3-phosphate -> CMP + H+ + Phosphatidylglycerophosphate (dihexadec-9-enoyl, n-C16:1)  (cytosol)
   Genes: orf01723

47. Phosphatidylglycerol phosphate phosphatase (n-C16:1), EC 3.1.3.27
   H2O + Phosphatidylglycerophosphate (dihexadec-9-enoyl, n-C16:1) -> Phosphatidylglycerol (dihexadec-9-enoyl, n-C16:1) + Phosphate  (cytosol)
   Genes: orf02094 or orf03309

48. Phosphatidylserine syntase (n-C16:1), EC 2.7.8.8
   CDP-1,2-dihexadec-9-enoylglycerol + L-Serine -> CMP + H+ + Phosphatidylserine (dihexadec-9-enoyl, n-C16:1)  (cytosol)
   Genes: orf00651 or orf01076

49. Phosphatidylserine decarboxylase (n-C16:1), EC 4.1.1.65
   H+ + Phosphatidylserine (dihexadec-9-enoyl, n-C16:1) -> CO2 + Phosphatidylethanolamine (dihexadec-9enoyl, n-C16:1)  (cytosol)
   Genes: orf03900

50. Acylphosphatase (C16:1)
   H2O + Hexadecanoyl-phosphate (n-C16:1) -> 2 H+ + Hexadecenoate (n-C16:1) + Phosphate  (cytosol)
   Genes: orf02787

51. 2-acyl-glycerophospho-ethanolamine acyltransferase (n-C16:1)
   2-Acyl-sn-glycero-3-phosphoethanolamine (n-C16:1) + ATP + Hexadecenoate (n-C16:1) -> AMP + Phosphatidylethanolamine (dihexadec-9enoyl, n-C16:1) + Diphosphate  (cytosol)
   Genes: orf00650 or orf00789

52. 2-acyl-glycerophospho-glycerol acyltransferase (n-C16:1)
   2-Acyl-sn-glycero-3-phosphoglycerol (n-C16:1) + ATP + Hexadecenoate (n-C16:1) -> AMP + Phosphatidylglycerol (dihexadec-9-enoyl, n-C16:1) + Diphosphate  (cytosol)
   Genes: orf00650 or orf00789

53. Glycerophosphodiester phosphodiesterase (Glycerophosphocholine), EC 3.1.4.2, 3.1.4.46
   Sn-Glycero-3-phosphocholine + H2O -> Choline + Glycerol 3-phosphate + H+  (cytosol)
   Genes: orf00284

54. Glycerol-3-phosphate acyltransferase (C12:0), EC 2.3.1.15
   Dodecanoyl-ACP (n-C12:0ACP) + Glycerol 3-phosphate -> 1-dodecanoyl-sn-glycerol 3-phosphate + Acyl carrier protein  (cytosol)
   Genes: orf04017 or (orf02681 and orf04017)

55. Glycerol-3-phosphate acyltransferase (C14:1), EC 2.3.1.15
   Glycerol 3-phosphate + Cis-tetradec-7-enoyl-[acyl-carrier protein] (n-C14:1) -> 1-tetradec-7-enoyl-sn-glycerol 3-phosphate + Acyl carrier protein  (cytosol)
   Genes: orf04017 or (orf02681 and orf04017)

56. Glycerol-3-phosphate acyltransferase (C16:1), EC 2.3.1.15
   Glycerol 3-phosphate + Cis-hexadec-9-enoyl-[acyl-carrier protein] (n-C16:1) -> 1-hexadec-9-enoyl-sn-glycerol 3-phosphate + Acyl carrier protein  (cytosol)
   Genes: orf04017 or (orf02681 and orf04017)

57. Phosphatidylglycerol synthase (n-C14:0)
   CDP-1,2-ditetradecanoylglycerol + Glycerol 3-phosphate -> CMP + H+ + Phosphatidylglycerophosphate (ditetradecanoyl, n-C14:0)  (cytosol)
   Genes: orf01723

58. Phosphatidylglycerol phosphate phosphatase (n-C14:0)
   H2O + Phosphatidylglycerophosphate (ditetradecanoyl, n-C14:0) -> Phosphatidylglycerol (ditetradecanoyl, n-C14:0) + Phosphate  (cytosol)
   Genes: orf02094 or orf03309

59. Phosphatidylglycerol synthase (n-C16:0), EC 2.7.8.5
   CDP-1,2-dihexadecanoylglycerol + Glycerol 3-phosphate -> CMP + H+ + Phosphatidylglycerophosphate (dihexadecanoyl, n-C16:0)  (cytosol)
   Genes: orf01723

60. Phosphatidylglycerol phosphate phosphatase (n-C16:0), EC 3.1.3.27
   H2O + Phosphatidylglycerophosphate (dihexadecanoyl, n-C16:0) -> Phosphatidylglycerol (dihexadecanoyl, n-C16:0) + Phosphate  (cytosol)
   Genes: orf02094 or orf02538 or orf03309

61. Phosphatidylglycerol synthase (n-C18:0), EC 2.7.8.5
   CDP-1,2-dioctadecanoylglycerol + Glycerol 3-phosphate -> CMP + H+ + Phosphatidylglycerophosphate (dioctadecanoyl, n-C18:0)  (cytosol)
   Genes: orf01723

62. Phosphatidylglycerol phosphate phosphatase (n-C18:0), EC 3.1.3.27
   H2O + Phosphatidylglycerophosphate (dioctadecanoyl, n-C18:0) -> Phosphatidylglycerol (dioctadecanoyl, n-C18:0) + Phosphate  (cytosol)
   Genes: orf02094 or orf03309

63. Phosphatidylglycerol synthase (n-C18:1), EC 2.7.8.5
   CDP-1,2-dioctadec-11-enoylglycerol + Glycerol 3-phosphate -> CMP + H+ + Phosphatidylglycerophosphate (dioctadec-11-enoyl, n-C18:1)  (cytosol)
   Genes: orf01723

64. Phosphatidylglycerol phosphate phosphatase (n-C18:1), EC 3.1.3.27
   H2O + Phosphatidylglycerophosphate (dioctadec-11-enoyl, n-C18:1) -> Phosphatidylglycerol (dioctadec-11-enoyl, n-C18:1) + Phosphate  (cytosol)
   Genes: orf02094 or orf03309

65. Glycerophosphodiester phosphodiesterase (Glycerophosphocholine), EC 3.1.4.2, 3.1.4.46
   Sn-Glycero-3-phosphocholine + H2O -> Choline + Glycerol 3-phosphate + H+  (periplasm)
   Genes: orf01424

66. Glycerophosphodiester phosphodiesterase (Glycerophosphoserine), EC 3.1.4.46
   Glycerophosphoserine + H2O -> Glycerol 3-phosphate + H+ + L-Serine  (cytosol)
   Genes: orf00284

67. Glycerophosphodiester phosphodiesterase (Glycerophosphoserine), EC 3.1.4.46
   Glycerophosphoserine + H2O -> Glycerol 3-phosphate + H+ + L-Serine  (periplasm)
   Genes: orf01424

68. Glycerophosphodiester phosphodiesterase (Glycerophosphoinositol), EC 3.1.4.44
   Sn-Glycero-3-phospho-1-inositol + H2O -> Glycerol 3-phosphate + H+ + Myo-Inositol  (cytosol)
   Genes: orf00284

69. CDPPT160
   CDP-1,2-dihexadecanoylglycerol + Myo-Inositol -> CMP + H+ + Phosphatidyl 1D myo inositol  (cytosol)

70. Glycerophosphodiester phosphodiesterase (Glycerophosphoinositol), EC 3.1.4.44
   Sn-Glycero-3-phospho-1-inositol + H2O -> Glycerol 3-phosphate + H+ + Myo-Inositol  (periplasm)
   Genes: orf01424

71. Lysophospholipase L2 (2-acylglycerophosphotidate, n-C12:0), EC 3.1.1.5
   2-dodecanoyl-sn-glycerol 3-phosphate + H2O -> Dodecanoate (n-C12:0) + Glycerol 3-phosphate + 2 H+  (cytosol)
   Genes: orf04113

72. Lysophospholipase L2 (2-acylglycerophosphotidate, n-C14:1), EC 3.1.1.5
   2-tetradec-7-enoyl-sn-glycerol 3-phosphate + H2O -> Glycerol 3-phosphate + 2 H+ + Tetradecenoate (n-C14:1)  (cytosol)
   Genes: orf04113

73. Lysophospholipase L2 (2-acylglycerophosphotidate, n-C16:1)
   2-hexadec-9-enoyl-sn-glycerol 3-phosphate + H2O -> Glycerol 3-phosphate + 2 H+ + Hexadecenoate (n-C16:1)  (cytosol)
   Genes: orf04113

74. Lysophospholipase L2 (2-acylglycerophosphoethanolamine, n-C12:0)
   2-Acyl-sn-glycero-3-phosphoethanolamine (n-C12:0) + H2O -> Dodecanoate (n-C12:0) + Sn-Glycero-3-phosphoethanolamine + H+  (cytosol)
   Genes: orf04113

75. Glycerophosphodiester phosphodiesterase (Glycerophosphoethanolamine), EC 3.1.4.2, 3.1.4.46
   Sn-Glycero-3-phosphoethanolamine + H2O -> Ethanolamine + Glycerol 3-phosphate + H+  (cytosol)
   Genes: orf00284

76. Lysophospholipase L2 (2-acylglycerophosphoethanolamine, n-C14:1)
   2-Acyl-sn-glycero-3-phosphoethanolamine (n-C14:1) + H2O -> Sn-Glycero-3-phosphoethanolamine + H+ + Tetradecenoate (n-C14:1)  (cytosol)
   Genes: orf04113

77. Lysophospholipase L2 (2-acylglycerophosphoethanolamine, n-C16:1)
   2-Acyl-sn-glycero-3-phosphoethanolamine (n-C16:1) + H2O -> Sn-Glycero-3-phosphoethanolamine + H+ + Hexadecenoate (n-C16:1)  (cytosol)
   Genes: orf04113

78. Lysophospholipase L2 (2-acylglycerophosphoglycerol, n-C12:0)
   2-Acyl-sn-glycero-3-phosphoglycerol (n-C12:0) + H2O -> Dodecanoate (n-C12:0) + Glycerophosphoglycerol + H+  (cytosol)
   Genes: orf04113

79. Glycerophosphodiester phosphodiesterase (Glycerophosphoglycerol), EC 3.1.4.46
   Glycerophosphoglycerol + H2O -> Glycerol 3-phosphate + Glycerol + H+  (cytosol)
   Genes: orf00284

80. Lysophospholipase L2 (2-acylglycerophosphoglycerol, n-C14:1)
   2-Acyl-sn-glycero-3-phosphoglycerol (n-C14:1) + H2O -> Glycerophosphoglycerol + H+ + Tetradecenoate (n-C14:1)  (cytosol)
   Genes: orf04113

81. Lysophospholipase L2 (2-acylglycerophosphoglycerol, n-C16:1)
   2-Acyl-sn-glycero-3-phosphoglycerol (n-C16:1) + H2O -> Glycerophosphoglycerol + H+ + Hexadecenoate (n-C16:1)  (cytosol)
   Genes: orf04113

82. Phosphatidylglycerol phosphate phosphatase (periplasm, n-C14:0), EC 3.1.3.27
   H2O + Phosphatidylglycerophosphate (didodecanoyl, n-C12:0) -> Phosphatidylglycerol (didodecanoyl, n-C12:0) + Phosphate  (periplasm)
   Genes: orf02094 or orf03309

83. Cardiolipin synthase (periplasmic, n-C12:0)
   2 Phosphatidylglycerol (didodecanoyl, n-C12:0) <-> Cardiolipin (tetradodecanoyl, n-C12:0) + Glycerol  (periplasm)
   Genes: orf02065 or orf02735 or orf02981

84. Cardiolipin hydrolase (periplasm, n-C12:0)
   Cardiolipin (tetradodecanoyl, n-C12:0) + H2O -> H+ + 1,2-didodecanoyl-sn-glycerol 3-phosphate + Phosphatidylglycerol (didodecanoyl, n-C12:0)  (periplasm)

85. Phospholipase A1 (phosphatidate, n-C12:0) (periplasm), EC 3.1.1.32
   H2O + 1,2-didodecanoyl-sn-glycerol 3-phosphate -> 2-dodecanoyl-sn-glycerol 3-phosphate + Dodecanoate (n-C12:0)  (periplasm)
   Genes: orf04117

86. Phospholipase A2 (phosphatidate, n-C12:0) (periplasm), EC 3.1.1.4
   H2O + 1,2-didodecanoyl-sn-glycerol 3-phosphate -> 1-dodecanoyl-sn-glycerol 3-phosphate + Dodecanoate (n-C12:0) + H+  (periplasm)
   Genes: orf04117

87. Lysophospholipase L1 (2-acylglycerophosphotidate, n-C12:0) (periplasm), EC 3.1.1.5
   1-dodecanoyl-sn-glycerol 3-phosphate + H2O -> Dodecanoate (n-C12:0) + Glycerol 3-phosphate + H+  (periplasm)
   Genes: orf03207

88. Phospholipase A1 (phosphatidylglycerol, n-C12:0) (periplasm)
   H2O + Phosphatidylglycerol (didodecanoyl, n-C12:0) -> 2-Acyl-sn-glycero-3-phosphoglycerol (n-C12:0) + Dodecanoate (n-C12:0) + H+  (periplasm)
   Genes: orf04117

89. Phospholipase A2 (phosphatidylglycerol, n-C12:0) (periplasm)
   H2O + Phosphatidylglycerol (didodecanoyl, n-C12:0) -> 1-Acyl-sn-glycero-3-phosphoglycerol (n-C12:0) + Dodecanoate (n-C12:0) + H+  (periplasm)
   Genes: orf04117

90. Lysophospholipase L1 (2-acylglycerophosphoglycerol, n-C12:0) (periplasm)
   1-Acyl-sn-glycero-3-phosphoglycerol (n-C12:0) + H2O -> Dodecanoate (n-C12:0) + Glycerophosphoglycerol + H+  (periplasm)
   Genes: orf03207

91. Glycerophosphodiester phosphodiesterase (Glycerophosphoglycerol), EC 3.1.4.46
   Glycerophosphoglycerol + H2O -> Glycerol 3-phosphate + Glycerol + H+  (periplasm)
   Genes: orf01424

92. Cardiolipin synthase (periplasmic, n-C14:0)
   2 Phosphatidylglycerol (ditetradecanoyl, n-C14:0) <-> Cardiolipin (tetratetradecanoyl, n-C14:0) + Glycerol  (periplasm)
   Genes: orf02065 or orf02735 or orf02981

93. Cardiolipin hydrolase (periplasm, n-C14:0)
   Cardiolipin (tetratetradecanoyl, n-C14:0) + H2O -> H+ + 1,2-ditetradecanoyl-sn-glycerol 3-phosphate + Phosphatidylglycerol (ditetradecanoyl, n-C14:0)  (periplasm)

94. Phosphatidate phosphatase (periplasmic, n-C14:0)
   H2O + 1,2-ditetradecanoyl-sn-glycerol 3-phosphate -> 1,2-Diacyl-sn-glycerol (ditetradecanoyl, n-C14:0) + Phosphate  (periplasm)
   Genes: orf02094

95. Phospholipase A1 (phosphatidylglycerol, n-C14:0) (periplasm)
   H2O + Phosphatidylglycerol (ditetradecanoyl, n-C14:0) -> 2-Acyl-sn-glycero-3-phosphoglycerol (n-C14:0) + H+ + Tetradecanoate (n-C14:0)  (periplasm)
   Genes: orf04117

96. Cardiolipin synthase (periplasmic, n-C14:1)
   2 Phosphatidylglycerol (ditetradec-7-enoyl, n-C14:1) <-> Cardiolipin (tetratetradec-7-enoyl, n-C14:1) + Glycerol  (periplasm)
   Genes: orf02065 or orf02735 or orf02981

97. Cardiolipin hydrolase (periplasm, n-C14:1)
   Cardiolipin (tetratetradec-7-enoyl, n-C14:1) + H2O -> H+ + 1,2-ditetradec-7-enoyl-sn-glycerol 3-phosphate + Phosphatidylglycerol (ditetradec-7-enoyl, n-C14:1)  (periplasm)

98. Phospholipase A1 (phosphatidate, n-C14:1) (periplasm), EC 3.1.1.32
   H2O + 1,2-ditetradec-7-enoyl-sn-glycerol 3-phosphate -> 2-tetradec-7-enoyl-sn-glycerol 3-phosphate + Tetradecenoate (n-C14:1)  (periplasm)
   Genes: orf04117

99. Phospholipase A2 (phosphatidate, n-C14:1) (periplasm), EC 3.1.1.4
   H2O + 1,2-ditetradec-7-enoyl-sn-glycerol 3-phosphate -> 1-tetradec-7-enoyl-sn-glycerol 3-phosphate + H+ + Tetradecenoate (n-C14:1)  (periplasm)
   Genes: orf04117

100. Lysophospholipase L1 (2-acylglycerophosphotidate, n-C14:1) (periplasm), EC 3.1.1.5
   1-tetradec-7-enoyl-sn-glycerol 3-phosphate + H2O -> Glycerol 3-phosphate + H+ + Tetradecenoate (n-C14:1)  (periplasm)
   Genes: orf03207

101. Phospholipase A1 (phosphatidylglycerol, n-C14:1) (periplasm)
   H2O + Phosphatidylglycerol (ditetradec-7-enoyl, n-C14:1) -> 2-Acyl-sn-glycero-3-phosphoglycerol (n-C14:1) + H+ + Tetradecenoate (n-C14:1)  (periplasm)
   Genes: orf04117

102. Phospholipase A2 (phosphatidylglycerol, n-C14:1) (periplasm)
   H2O + Phosphatidylglycerol (ditetradec-7-enoyl, n-C14:1) -> 1-Acyl-sn-glycero-3-phosphoglycerol (n-C14:1) + H+ + Tetradecenoate (n-C14:1)  (periplasm)
   Genes: orf04117

103. Lysophospholipase L1 (2-acylglycerophosphoglycerol, n-C14:1) (periplasm)
   1-Acyl-sn-glycero-3-phosphoglycerol (n-C14:1) + H2O -> Glycerophosphoglycerol + H+ + Tetradecenoate (n-C14:1)  (periplasm)
   Genes: orf03207

104. Cardiolipin synthase (periplasmic, n-C16:0)
   2 Phosphatidylglycerol (dihexadecanoyl, n-C16:0) <-> Cardiolipin (tetrahexadecanoyl, n-C16:0) + Glycerol  (periplasm)
   Genes: orf02065 or orf02735 or orf02981

105. Cardiolipin hydrolase (periplasm, n-C16:0)
   Cardiolipin (tetrahexadecanoyl, n-C16:0) + H2O -> H+ + 1,2-dihexadecanoyl-sn-glycerol 3-phosphate + Phosphatidylglycerol (dihexadecanoyl, n-C16:0)  (periplasm)

106. Phosphatidate phosphatase (periplasmic, n-C16:0), EC 3.1.3.4
   H2O + 1,2-dihexadecanoyl-sn-glycerol 3-phosphate -> 1,2-Diacyl-sn-glycerol (dihexadecanoyl, n-C16:0) + Phosphate  (periplasm)
   Genes: orf02094

107. Phospholipase A1 (phosphatidylglycerol, n-C16:0) (periplasm)
   H2O + Phosphatidylglycerol (dihexadecanoyl, n-C16:0) -> 2-Acyl-sn-glycero-3-phosphoglycerol (n-C16:0) + H+ + Hexadecanoate (n-C16:0)  (periplasm)
   Genes: orf04117

108. Cardiolipin synthase (periplasmic, n-C16:1)
   2 Phosphatidylglycerol (dihexadec-9-enoyl, n-C16:1) <-> Cardiolipin (tetrahexadec-9-enoyl, n-C16:1) + Glycerol  (periplasm)
   Genes: orf02065 or orf02735 or orf02981

109. Cardiolipin hydrolase (periplasm, n-C16:1)
   Cardiolipin (tetrahexadec-9-enoyl, n-C16:1) + H2O -> H+ + 1,2-dihexadec-9-enoyl-sn-glycerol 3-phosphate + Phosphatidylglycerol (dihexadec-9-enoyl, n-C16:1)  (periplasm)

110. Phospholipase A1 (phosphatidate, n-C16:1) (periplasm)
   H2O + 1,2-dihexadec-9-enoyl-sn-glycerol 3-phosphate -> 2-hexadec-9-enoyl-sn-glycerol 3-phosphate + Hexadecenoate (n-C16:1)  (periplasm)
   Genes: orf04117

111. Phospholipase A2 (phosphatidate, n-C16:1) (periplasm)
   H2O + 1,2-dihexadec-9-enoyl-sn-glycerol 3-phosphate -> 1-hexadec-9-enoyl-sn-glycerol 3-phosphate + H+ + Hexadecenoate (n-C16:1)  (periplasm)
   Genes: orf04117

112. Lysophospholipase L1 (2-acylglycerophosphotidate, n-C16:1) (periplasm)
   1-hexadec-9-enoyl-sn-glycerol 3-phosphate + H2O -> Glycerol 3-phosphate + H+ + Hexadecenoate (n-C16:1)  (periplasm)
   Genes: orf03207

113. Phospholipase A1 (phosphatidylglycerol, n-C16:1) (periplasm)
   H2O + Phosphatidylglycerol (dihexadec-9-enoyl, n-C16:1) -> 2-Acyl-sn-glycero-3-phosphoglycerol (n-C16:1) + H+ + Hexadecenoate (n-C16:1)  (periplasm)
   Genes: orf04117

114. Phospholipase A2 (phosphatidylglycerol, n-C16:1) (periplasm)
   H2O + Phosphatidylglycerol (dihexadec-9-enoyl, n-C16:1) -> 1-Acyl-sn-glycero-3-phosphoglycerol (n-C16:1) + H+ + Hexadecenoate (n-C16:1)  (periplasm)
   Genes: orf04117

115. Lysophospholipase L1 (2-acylglycerophosphoglycerol, n-C16:1) (periplasm)
   1-Acyl-sn-glycero-3-phosphoglycerol (n-C16:1) + H2O -> Glycerophosphoglycerol + H+ + Hexadecenoate (n-C16:1)  (periplasm)
   Genes: orf03207

116. Cardiolipin synthase (periplasmic, n-C18:0)
   2 Phosphatidylglycerol (dioctadecanoyl, n-C18:0) <-> Cardiolipin (tetraoctadecanoyl, n-C18:0) + Glycerol  (periplasm)
   Genes: orf02065 or orf02735 or orf02981

117. Cardiolipin hydrolase (periplasm, n-C18:0)
   Cardiolipin (tetraoctadecanoyl, n-C18:0) + H2O -> H+ + 1,2-dioctadecanoyl-sn-glycerol 3-phosphate + Phosphatidylglycerol (dioctadecanoyl, n-C18:0)  (periplasm)

118. Phosphatidate phosphatase (periplasmic, n-C18:0)
   H2O + 1,2-dioctadecanoyl-sn-glycerol 3-phosphate -> 1,2-Diacyl-sn-glycerol (dioctadecanoyl, n-C18:0) + Phosphate  (periplasm)
   Genes: orf02094

119. Phospholipase A1 (phosphatidylglycerol, n-C18:0) (periplasm)
   H2O + Phosphatidylglycerol (dioctadecanoyl, n-C18:0) -> 2-Acyl-sn-glycero-3-phosphoglycerol (n-C18:0) + H+ + Octadecanoate (n-C18:0)  (periplasm)
   Genes: orf04117

120. Cardiolipin synthase (periplasmic, n-C18:1)
   2 Phosphatidylglycerol (dioctadec-11-enoyl, n-C18:1) <-> Cardiolipin (tetraoctadec-11-enoyl, n-C18:1) + Glycerol  (periplasm)
   Genes: orf02065 or orf02735 or orf02981

121. Cardiolipin hydrolase (periplasm, n-C18:1)
   Cardiolipin (tetraoctadec-11-enoyl, n-C18:1) + H2O -> H+ + 1,2-dioctadec-11-enoyl-sn-glycerol 3-phosphate + Phosphatidylglycerol (dioctadec-11-enoyl, n-C18:1)  (periplasm)

122. Phosphatidate phosphatase (periplasmic, n-C18:1)
   H2O + 1,2-dioctadec-11-enoyl-sn-glycerol 3-phosphate -> 1,2-Diacyl-sn-glycerol (dioctadec-11-enoyl, n-C18:1) + Phosphate  (periplasm)
   Genes: orf02094

123. Phospholipase A1 (phosphatidylglycerol, n-C18:1) (periplasm)
   H2O + Phosphatidylglycerol (dioctadec-11-enoyl, n-C18:1) -> 2-Acyl-sn-glycero-3-phosphoglycerol (n-C18:1) + H+ + Octadecenoate (n-C18:1)  (periplasm)
   Genes: orf04117

124. Phosphatidylglycerol phosphate phosphatase (periplasm, n-C14:0)
   H2O + Phosphatidylglycerophosphate (ditetradecanoyl, n-C14:0) -> Phosphatidylglycerol (ditetradecanoyl, n-C14:0) + Phosphate  (periplasm)
   Genes: orf02094 or orf03309

125. Phosphatidylglycerol phosphate phosphatase (periplasm, n-C14:1)
   H2O + Phosphatidylglycerophosphate (ditetradec-7-enoyl, n-C14:1) -> Phosphatidylglycerol (ditetradec-7-enoyl, n-C14:1) + Phosphate  (periplasm)
   Genes: orf02094 or orf03309

126. Phosphatidylglycerol phosphate phosphatase (periplasm, n-C16:0), EC 3.1.3.27
   H2O + Phosphatidylglycerophosphate (dihexadecanoyl, n-C16:0) -> Phosphatidylglycerol (dihexadecanoyl, n-C16:0) + Phosphate  (periplasm)
   Genes: orf02094 or orf03309

127. Phosphatidylglycerol phosphate phosphatase (periplasm, n-C16:1), EC 3.1.3.27
   H2O + Phosphatidylglycerophosphate (dihexadec-9-enoyl, n-C16:1) -> Phosphatidylglycerol (dihexadec-9-enoyl, n-C16:1) + Phosphate  (periplasm)
   Genes: orf02094 or orf03309

128. Phosphatidylglycerol phosphate phosphatase (periplasm, n-C18:0), EC 3.1.3.27
   H2O + Phosphatidylglycerophosphate (dioctadecanoyl, n-C18:0) -> Phosphatidylglycerol (dioctadecanoyl, n-C18:0) + Phosphate  (periplasm)
   Genes: orf02094 or orf03309

129. Phosphatidylglycerol phosphate phosphatase (periplasm, n-C18:1), EC 3.1.3.27
   H2O + Phosphatidylglycerophosphate (dioctadec-11-enoyl, n-C18:1) -> Phosphatidylglycerol (dioctadec-11-enoyl, n-C18:1) + Phosphate  (periplasm)
   Genes: orf02094 or orf03309

130. Phospholipase A1 (phosphatidylethanolamine, n-C12:0) (periplasm)
   H2O + Phosphatidylethanolamine (didodecanoyl, n-C12:0) -> 2-Acyl-sn-glycero-3-phosphoethanolamine (n-C12:0) + Dodecanoate (n-C12:0) + H+  (periplasm)
   Genes: orf04117

131. Phospholipase A1 (phosphatidylethanolamine, n-C14:0) (periplasm)
   H2O + Phosphatidylethanolamine (ditetradecanoyl, n-C14:0) -> 2-Acyl-sn-glycero-3-phosphoethanolamine (n-C14:0) + H+ + Tetradecanoate (n-C14:0)  (periplasm)
   Genes: orf04117

132. Phospholipase A1 (phosphatidylethanolamine, n-C14:1) (periplasm)
   H2O + Phosphatidylethanolamine (ditetradec-7-enoyl, n-C14:1) -> 2-Acyl-sn-glycero-3-phosphoethanolamine (n-C14:1) + H+ + Tetradecenoate (n-C14:1)  (periplasm)
   Genes: orf04117

133. Phospholipase A1 (phosphatidylethanolamine, n-C16:0) (periplasm), EC 3.1.1.32
   H2O + Phosphatidylethanolamine (dihexadecanoyl, n-C16:0) -> 2-Acyl-sn-glycero-3-phosphoethanolamine (n-C16:0) + H+ + Hexadecanoate (n-C16:0)  (periplasm)
   Genes: orf04117

134. Phospholipase A1 (phosphatidylethanolamine, n-C16:1) (periplasm)
   H2O + Phosphatidylethanolamine (dihexadec-9enoyl, n-C16:1) -> 2-Acyl-sn-glycero-3-phosphoethanolamine (n-C16:1) + H+ + Hexadecenoate (n-C16:1)  (periplasm)
   Genes: orf04117

135. Phospholipase A1 (phosphatidylethanolamine, n-C18:0) (periplasm), EC 3.1.1.32
   H2O + Phosphatidylethanolamine (dioctadecanoyl, n-C18:0) -> 2-Acyl-sn-glycero-3-phosphoethanolamine (n-C18:0) + H+ + Octadecanoate (n-C18:0)  (periplasm)
   Genes: orf04117

136. Phospholipase A1 (phosphatidylethanolamine, n-C18:1) (periplasm)
   H2O + Phosphatidylethanolamine (dioctadec-11-enoyl, n-C18:1) -> 2-Acyl-sn-glycero-3-phosphoethanolamine (n-C18:1) + H+ + Octadecenoate (n-C18:1)  (periplasm)
   Genes: orf04117

137. Phospholipase A2 (phosphatidylethanolamine, n-C12:0) (periplasm)
   H2O + Phosphatidylethanolamine (didodecanoyl, n-C12:0) -> 1-Acyl-sn-glycero-3-phosphoethanolamine (n-C12:0) + Dodecanoate (n-C12:0) + H+  (periplasm)
   Genes: orf04117

138. Lysophospholipase L1 (2-acylglycerophosphoethanolamine, n-C12:0) (periplasm)
   1-Acyl-sn-glycero-3-phosphoethanolamine (n-C12:0) + H2O -> Dodecanoate (n-C12:0) + Sn-Glycero-3-phosphoethanolamine + H+  (periplasm)
   Genes: orf03207

139. Glycerophosphodiester phosphodiesterase (Glycerophosphoethanolamine), EC 3.1.4.2, 3.1.4.46
   Sn-Glycero-3-phosphoethanolamine + H2O -> Ethanolamine + Glycerol 3-phosphate + H+  (periplasm)
   Genes: orf01424

140. Phospholipase A2 (phosphatidylethanolamine, n-C14:1) (periplasm)
   H2O + Phosphatidylethanolamine (ditetradec-7-enoyl, n-C14:1) -> 1-Acyl-sn-glycero-3-phosphoethanolamine (n-C14:1) + H+ + Tetradecenoate (n-C14:1)  (periplasm)
   Genes: orf04117

141. Lysophospholipase L1 (2-acylglycerophosphoethanolamine, n-C14:1) (periplasm)
   1-Acyl-sn-glycero-3-phosphoethanolamine (n-C14:1) + H2O -> Sn-Glycero-3-phosphoethanolamine + H+ + Tetradecenoate (n-C14:1)  (periplasm)
   Genes: orf03207

142. Phospholipase A2 (phosphatidylethanolamine, n-C16:1) (periplasm)
   H2O + Phosphatidylethanolamine (dihexadec-9enoyl, n-C16:1) -> 1-Acyl-sn-glycero-3-phosphoethanolamine (n-C16:1) + H+ + Hexadecenoate (n-C16:1)  (periplasm)
   Genes: orf04117

143. Lysophospholipase L1 (2-acylglycerophosphoethanolamine, n-C16:1) (periplasm)
   1-Acyl-sn-glycero-3-phosphoethanolamine (n-C16:1) + H2O -> Sn-Glycero-3-phosphoethanolamine + H+ + Hexadecenoate (n-C16:1)  (periplasm)
   Genes: orf03207

144. CDP-Diacylglycerol pyrophostatase (n-C14:0), EC 3.6.1.26
   CDP-1,2-ditetradecanoylglycerol + H2O -> CMP + 2 H+ + 1,2-ditetradecanoyl-sn-glycerol 3-phosphate  (cytosol)
   Genes: orf04206

145. CDP-diacylglycerol synthetase (n-C14:0), EC 2.7.7.41
   CTP + H+ + 1,2-ditetradecanoyl-sn-glycerol 3-phosphate -> CDP-1,2-ditetradecanoylglycerol + Diphosphate  (cytosol)
   Genes: orf03511

146. Phosphatidate phosphatase (n-C14:0)
   H2O + 1,2-ditetradecanoyl-sn-glycerol 3-phosphate -> 1,2-Diacyl-sn-glycerol (ditetradecanoyl, n-C14:0) + Phosphate  (cytosol)
   Genes: orf02094

147. Diacylglycerol kinase (n-C14:0)
   1,2-Diacyl-sn-glycerol (ditetradecanoyl, n-C14:0) + ATP -> ADP + H+ + 1,2-ditetradecanoyl-sn-glycerol 3-phosphate  (cytosol)
   Genes: orf04016

148. CDP-Diacylglycerol pyrophostatase (n-C16:0), EC 3.6.1.26
   CDP-1,2-dihexadecanoylglycerol + H2O -> CMP + 2 H+ + 1,2-dihexadecanoyl-sn-glycerol 3-phosphate  (cytosol)
   Genes: orf04206

149. CDP-diacylglycerol synthetase (n-C16:0), EC 2.7.7.41
   CTP + H+ + 1,2-dihexadecanoyl-sn-glycerol 3-phosphate -> CDP-1,2-dihexadecanoylglycerol + Diphosphate  (cytosol)
   Genes: orf03511

150. Phosphatidate phosphatase (n-C16:0), EC 3.1.3.4
   H2O + 1,2-dihexadecanoyl-sn-glycerol 3-phosphate -> 1,2-Diacyl-sn-glycerol (dihexadecanoyl, n-C16:0) + Phosphate  (cytosol)
   Genes: orf02094

151. Diacylglycerol kinase (n-C16:0), EC 2.7.1.107
   1,2-Diacyl-sn-glycerol (dihexadecanoyl, n-C16:0) + ATP -> ADP + H+ + 1,2-dihexadecanoyl-sn-glycerol 3-phosphate  (cytosol)
   Genes: orf01542 or orf04016

152. CDP-Diacylglycerol pyrophostatase (n-C18:0), EC 3.6.1.26
   CDP-1,2-dioctadecanoylglycerol + H2O -> CMP + 2 H+ + 1,2-dioctadecanoyl-sn-glycerol 3-phosphate  (cytosol)
   Genes: orf04206

153. CDP-diacylglycerol synthetase (n-C18:0), EC 2.7.7.41
   CTP + H+ + 1,2-dioctadecanoyl-sn-glycerol 3-phosphate -> CDP-1,2-dioctadecanoylglycerol + Diphosphate  (cytosol)
   Genes: orf03511

154. Phosphatidate phosphatase (n-C18:0)
   H2O + 1,2-dioctadecanoyl-sn-glycerol 3-phosphate -> 1,2-Diacyl-sn-glycerol (dioctadecanoyl, n-C18:0) + Phosphate  (cytosol)
   Genes: orf02094

155. Diacylglycerol kinase (n-C18:0)
   1,2-Diacyl-sn-glycerol (dioctadecanoyl, n-C18:0) + ATP -> ADP + H+ + 1,2-dioctadecanoyl-sn-glycerol 3-phosphate  (cytosol)
   Genes: orf04016

156. CDP-Diacylglycerol pyrophostatase (n-C18:1), EC 3.6.1.26
   CDP-1,2-dioctadec-11-enoylglycerol + H2O -> CMP + 2 H+ + 1,2-dioctadec-11-enoyl-sn-glycerol 3-phosphate  (cytosol)
   Genes: orf04206

157. CDP-diacylglycerol synthetase (n-C18:1), EC 2.7.7.41
   CTP + H+ + 1,2-dioctadec-11-enoyl-sn-glycerol 3-phosphate -> CDP-1,2-dioctadec-11-enoylglycerol + Diphosphate  (cytosol)
   Genes: orf03511

158. Phosphatidate phosphatase (n-C18:1)
   H2O + 1,2-dioctadec-11-enoyl-sn-glycerol 3-phosphate -> 1,2-Diacyl-sn-glycerol (dioctadec-11-enoyl, n-C18:1) + Phosphate  (cytosol)
   Genes: orf02094

159. Diacylglycerol kinase (n-C18:1)
   1,2-Diacyl-sn-glycerol (dioctadec-11-enoyl, n-C18:1) + ATP -> ADP + H+ + 1,2-dioctadec-11-enoyl-sn-glycerol 3-phosphate  (cytosol)
   Genes: orf04016

Genes: orf00650, orf00789, orf02681, orf02685, orf00611, orf00574, orf02787, orf04206, orf02065, orf02735, orf02981, orf04016, orf01542, orf03511, orf04017, orf00284, orf01424, orf03207, orf04113, orf02094, orf03309, orf02538, orf01723, orf04117, orf03900, orf00651, orf01076

Subsystem: Glycerophospholipid metabolism